One subsystem of AGORA 1.03 Bifidobacterium longum longum JCM 1217, a genome-scale metabolic model of Bifidobacterium longum longum JCM 1217: 11 reactions and 9 genes.

reaction | equation | compartment | EC | gene rule | PMID
4-amino-5-hydroxymethyl-2-methylpyrimidine synthetase | 5-amino-1-(5-phospho-D-ribosyl)imidazole + H2O → 4-Amino-5-hydroxymethyl-2-methylpyrimidine + glycolaldehyde + 0.5 O2 + phosphate | cytosol | - | 565042.11.peg.1387 | -
hydroxymethylpyrimidine kinase (ATP) | 4-Amino-5-hydroxymethyl-2-methylpyrimidine + ATP → 4-Amino-2-methyl-5-phosphomethylpyrimidine + ADP + H+ | cytosol | 2.7.1.49 | 565042.11.peg.1384 | -
phosphomethylpyrimidine kinase | 4-Amino-2-methyl-5-phosphomethylpyrimidine + ATP → 2-Methyl-4-amino-5-hydroxymethylpyrimidine diphosphate + ADP | cytosol | 2.7.4.7 | 565042.11.peg.1384 | -
thiamine-phosphate diphosphorylase | 2-Methyl-4-amino-5-hydroxymethylpyrimidine diphosphate + 4-Methyl-5-(2-phosphoethyl)-thiazole + H+ → Diphosphate + Thiamin monophosphate | cytosol | 2.5.1.3 | 565042.11.peg.1387 | -
thiamine-phosphate kinase | ATP + Thiamin monophosphate → ADP + Thiamine diphosphate | cytosol | 2.7.4.16 | - | -
4-amino-2-methyl-5-phosphomethylpyrimidine synthetase | 5-amino-1-(5-phospho-D-ribosyl)imidazole + H2O + NAD+ → 4-Amino-2-methyl-5-phosphomethylpyrimidine + 2 Formate + 3 H+ + NADH | cytosol | - | 565042.11.peg.1382 | -
thiazole phosphate synthesis | ATP + L-cysteine + 1-deoxy-D-xylulose 5-phosphate + L-tyrosine → 4-Hydroxy-benzyl alcohol + 4-Methyl-5-(2-phosphoethyl)-thiazole + L-alanine + AMP + CO2 + H2O + H+ + Diphosphate | cytosol | - | 565042.11.peg.595 and 565042.11.peg.594 and 565042.11.peg.1274 and 565042.11.peg.593 | -
Thiamin Pyrophosphokinase (Ec 2.7.6.2) | ATP + Thiamin → AMP + H+ + Thiamine diphosphate | cytosol | 2.7.6.2 | 565042.11.peg.1289 | -
thiamine kinase | ATP + Thiamin → ADP + H+ + Thiamin monophosphate | cytosol | 2.7.1.89 | - | -
thiaminase | H2O + Thiamin → 4-Amino-5-hydroxymethyl-2-methylpyrimidine + 4-Methyl-5-(2-hydroxyethyl)-thiazole + H+ | cytosol | 3.5.99.2 | - | -
hydroxyethylthiazole kinase | 4-Methyl-5-(2-hydroxyethyl)-thiazole + ATP → 4-Methyl-5-(2-phosphoethyl)-thiazole + ADP + H+ | cytosol | 2.7.1.50 | 565042.11.peg.1386 | -

Genes: 565042.11.peg.1387, 565042.11.peg.1382, 565042.11.peg.1386, 565042.11.peg.1384, 565042.11.peg.595, 565042.11.peg.594, 565042.11.peg.1274, 565042.11.peg.593, 565042.11.peg.1289

Subsystem: Thiamine metabolism